Pyrimidine Metabolism (SMP0446907)

Organism: Prevotella nanceiensis DSM 19126 = JCM 15639
Category: Metabolite Pathway / Metabolic
Propagated by homology from SMP0000959

Summary:
The metabolism of pyrimidines begins with L-glutamine interacting with water molecule and a hydrogen carbonate through an ATP driven carbamoyl phosphate synthetase resulting in a hydrogen ion, an ADP, a phosphate, an L-glutamic acid and a carbamoyl phosphate. The latter compound interacts with an L-aspartic acid through a aspartate transcarbamylase resulting in a phosphate, a hydrogen ion and a N-carbamoyl-L-aspartate. The latter compound interacts with a hydrogen ion through a dihydroorotase resulting in the release of a water molecule and a 4,5-dihydroorotic acid. This compound interacts with an ubiquinone-1 through a dihydroorotate dehydrogenase, type 2 resulting in a release of an ubiquinol-1 and an orotic acid. The orotic acid then interacts with a phosphoribosyl pyrophosphate through a orotate phosphoribosyltransferase resulting in a pyrophosphate and an orotidylic acid. The latter compound then interacts with a hydrogen ion through an orotidine-5 '-phosphate decarboxylase, resulting in an release of carbon dioxide and an Uridine 5' monophosphate. The Uridine 5' monophosphate process to get phosphorylated by an ATP driven UMP kinase resulting in the release of an ADP and an Uridine 5--diphosphate. Uridine 5-diphosphate can be metabolized in multiple ways in order to produce a Deoxyuridine triphosphate. 1.-Uridine 5-diphosphate interacts with a reduced thioredoxin through a ribonucleoside diphosphate reductase 1 resulting in the release of a water molecule and an oxidized thioredoxin and an dUDP. The dUDP is then phosphorylated by an ATP through a nucleoside diphosphate kinase resulting in the release of an ADP and a DeoxyUridine triphosphate. 2.-Uridine 5-diphosphate interacts with a reduced NrdH glutaredoxin-like protein through a Ribonucleoside-diphosphate reductase 1 resulting in a release of a water molecule, an oxidized NrdH glutaredoxin-like protein and a dUDP. The dUDP is then phosphorylated by an ATP through a nucleoside diphosphate kinase resulting in the release of an ADP and a DeoxyUridine triphosphate. 3.-Uridine 5-diphosphate is phosphorylated by an ATP-driven nucleoside diphosphate kinase resulting in an ADP and an Uridinetriphosphate. The latter compound interacts with a reduced flavodoxin through ribonucleoside-triphosphate reductase resulting in the release of an oxidized flavodoxin, a water molecule and a Deoxyuridine triphosphate 4.-Uridine 5-diphosphate is phosphorylated by an ATP-driven nucleoside diphosphate kinase resulting in an ADP and an Uridinetriphosphate The uridine triphosphate interacts with a L-glutamine and a water molecule through an ATP driven CTP synthase resulting in an ADP, a phosphate, a hydrogen ion, an L-glutamic acid and a cytidine triphosphate. The cytidine triphosphate interacts with a reduced flavodoxin through a ribonucleoside-triphosphate reductase resulting in the release of a water molecule, an oxidized flavodoxin and a dCTP. The dCTP interacts with a water molecule and a hydrogen ion through a dCTP deaminase resulting in a release of an ammonium molecule and a Deoxyuridine triphosphate. 5.-Uridine 5-diphosphate is phosphorylated by an ATP-driven nucleoside diphosphate kinase resulting in an ADP and an Uridinetriphosphate The uridine triphosphate interacts with a L-glutamine and a water molecule through an ATP driven CTP synthase resulting in an ADP, a phosphate, a hydrogen ion, an L-glutamic acid and a cytidine triphosphate. The cytidine triphosphate then interacts spontaneously with a water molecule resulting in the release of a phosphate, a hydrogen ion and a CDP. The CDP then interacts with a reduced NrdH glutaredoxin-like protein through a ribonucleoside-diphosphate reductase 2 resulting in the release of a water molecule, an oxidized NrdH glutaredoxin-like protein and a dCDP. The dCDP is then phosphorylated through an ATP driven nucleoside diphosphate kinase resulting in an ADP and a dCTP. The dCTP interacts with a water molecule and a hydrogen ion through a dCTP deaminase resulting in a release of an ammonium molecule and a Deoxyuridine triphosphate. 6.-Uridine 5-diphosphate is phosphorylated by an ATP-driven nucleoside diphosphate kinase resulting in an ADP and an Uridinetriphosphate The uridine triphosphate interacts with a L-glutamine and a water molecule through an ATP driven CTP synthase resulting in an ADP, a phosphate, a hydrogen ion, an L-glutamic acid and a cytidine triphosphate. The cytidine triphosphate then interacts spontaneously with a water molecule resulting in the release of a phosphate, a hydrogen ion and a CDP. The CDP interacts with a reduced thioredoxin through a ribonucleoside diphosphate reductase 1 resulting in a release of a water molecule, an oxidized thioredoxin and a dCDP. The dCDP is then phosphorylated through an ATP driven nucleoside diphosphate kinase resulting in an ADP and a dCTP. The dCTP interacts with a water molecule and a hydrogen ion through a dCTP deaminase resulting in a release of an ammonium molecule and a Deoxyuridine triphosphate. The deoxyuridine triphosphate then interacts with a water molecule through a nucleoside triphosphate pyrophosphohydrolase resulting in a release of a hydrogen ion, a phosphate and a dUMP. The dUMP then interacts with a methenyltetrahydrofolate through a thymidylate synthase resulting in a dihydrofolic acid and a 5-thymidylic acid. Then 5-thymidylic acid is then phosphorylated through a nucleoside diphosphate kinase resulting in the release of an ADP and thymidine 5'-triphosphate.